Model Exported from COBRA Toolbox (emilpaulitz/PCM): MetaCyc:trans, trans-farnesyl diphosphate biosynthesis
Organism: an organism or community that the file does not name
8 reactions and 8 genes.

1. dimethylallyltranstransferase_d0 (DMAT_h), EC 2.5.1.1
   [PR0101] Isopentenyl_diphosphate + Dimethylallyl_diphosphate + 0.448082 prot_standard => Diphosphate, Pyrophosphate + Geranyl_diphosphate  (chloroplast)
   Rhea 22408, 22409; KEGG R01658; MetaNetX MNXR97512

2. (2E,6E)-farnesyl diphosphate synthase (FPPS_h_EXP_1), EC 2.5.1.10
   [PR0101] Isopentenyl_diphosphate + Geranyl_diphosphate + 18.208 prot_G00461 => Diphosphate, Pyrophosphate + [PR010301] trans_trans-Farnesyl_diphosphate  (chloroplast)
   Genes: ATJea_2G15240
   Rhea 19361, 19362; KEGG R02003; MetaNetX MNXR198625

3. (2E,6E)-farnesyl diphosphate synthase (FPPS_h_EXP_2), EC 2.5.1.10
   [PR0101] Isopentenyl_diphosphate + Geranyl_diphosphate + 18.318 prot_G00913 => Diphosphate, Pyrophosphate + [PR010301] trans_trans-Farnesyl_diphosphate  (chloroplast)
   Genes: ATJea_3G23610
   Rhea 19361, 19362; KEGG R02003; MetaNetX MNXR198625

4. (2E,6E)-farnesyl diphosphate synthase (FPPS_h_EXP_3), EC 2.5.1.10
   [PR0101] Isopentenyl_diphosphate + Geranyl_diphosphate + 18.2891 prot_G00666 => Diphosphate, Pyrophosphate + [PR010301] trans_trans-Farnesyl_diphosphate  (chloroplast)
   Genes: ATJea_3G23640
   Rhea 19361, 19362; KEGG R02003; MetaNetX MNXR198625

5. (2E,6E)-farnesyl diphosphate synthase (FPPS_h_EXP_4), EC 2.5.1.10
   [PR0101] Isopentenyl_diphosphate + Geranyl_diphosphate + 18.0879 prot_G00789 => Diphosphate, Pyrophosphate + [PR010301] trans_trans-Farnesyl_diphosphate  (chloroplast)
   Genes: ATJea_3G38270
   Rhea 19361, 19362; KEGG R02003; MetaNetX MNXR198625

6. (2E,6E)-farnesyl diphosphate synthase (FPPS_h_EXP_5), EC 2.5.1.10
   [PR0101] Isopentenyl_diphosphate + Geranyl_diphosphate + 18.3702 prot_G00782 => Diphosphate, Pyrophosphate + [PR010301] trans_trans-Farnesyl_diphosphate  (chloroplast)
   Genes: ATJea_3G38980
   Rhea 19361, 19362; KEGG R02003; MetaNetX MNXR198625

7. (2E,6E)-farnesyl diphosphate synthase (FPPS_h_EXP_6), EC 2.5.1.10
   [PR0101] Isopentenyl_diphosphate + Geranyl_diphosphate + 17.568 prot_G00483 + 16.606 prot_G01076 => Diphosphate, Pyrophosphate + [PR010301] trans_trans-Farnesyl_diphosphate  (chloroplast)
   Genes: ATJea_2G18610 and ATJea_4G45350
   Rhea 19361, 19362; KEGG R02003; MetaNetX MNXR198625

8. (2E,6E)-farnesyl diphosphate synthase (FPPS_h_EXP_7), EC 2.5.1.10
   [PR0101] Isopentenyl_diphosphate + Geranyl_diphosphate + 16.606 prot_G01076 + 18.9711 prot_G01129 => Diphosphate, Pyrophosphate + [PR010301] trans_trans-Farnesyl_diphosphate  (chloroplast)
   Genes: ATJea_4G43720 and ATJea_4G45350
   Rhea 19361, 19362; KEGG R02003; MetaNetX MNXR198625

Genes: ATJea_2G15240, ATJea_3G23610, ATJea_3G23640, ATJea_3G38270, ATJea_3G38980, ATJea_2G18610, ATJea_4G45350, ATJea_4G43720